PlantCoreMetabolism v1.3.0 (cropsinsilico/tissue-specific-FBA-models): Exchange and demand reactions
Organism: an organism or community that the file does not name
16 reactions.

Boundary reactions, extracellular, both ways: CAII; H2O; CARBON-DIOXIDE; OXYGEN-MOLECULE; Pi; MGII; Nitrate; Sulfate; NH3; KI.

Boundary reactions, extracellular, closed by default: Photon; beta-D-Glucose.

Boundary reactions, extracellular, leaves the system: H+.

Boundary reactions, extracellular, enters the system: Sucrose.

Boundary reactions, biomass, enters the system: Palmitate.

Boundary reactions, cytoplasm, enters the system: H+.